One subsystem of SRR9275434.asm1 (Gibbons-Lab/2021_microbiome_course_data), a genome-scale metabolic model of an organism or community that the file does not name: 3 reactions and 2 genes.
The model file names no subsystems; reactions are grouped by the subsystem or pathway that their identifiers have in BiGG, VMH, KEGG or MetaCyc, so a group may be only a fragment of its pathway.

reaction | equation | compartment | EC | gene rule | PMID
Dihydropyrimidinase (dihydrothymine) | 5,6-Dihydrothymine + H2O → 3-Ureidoisobutyrate + H+ | cytosol | 3.5.2.2 | - | -
Dihydrouracil dehydrogenase (NADP) | 5,6-dihydrouracil + NADP+ ⇌ H+ + NADPH + Uracil | cytosol | 1.3.1.2 | k141_31_53 or (k141_125_145 and k141_31_53) | -
Dihydrothymin dehydrogenase (NADP) | 5,6-Dihydrothymine + NADP+ ⇌ H+ + NADPH + Thymine | cytosol | 1.3.1.2 | k141_31_53 or (k141_125_145 and k141_31_53) | -

Genes: k141_31_53, k141_125_145

Subsystem: Pyrimidine catabolism